Glutathione metabolism in Shigella flexneri 2a str. 301
Subsystem of Shigella flexneri 2a str. 301_GCF_000006925.2.seed (wupeng1998/PEAR), a genome-scale metabolic model of Shigella flexneri 2a str. 301. It holds 7 reactions and 11 genes.
The model file names no subsystems; reactions are grouped by the subsystem or pathway that their identifiers have in BiGG, VMH, KEGG or MetaCyc, so a group may be only a fragment of its pathway.

- ATP + Glycine + gamma-Glutamylcysteine → ADP + Phosphate + GSH + H+ in the cytosol. gamma-L-Glutamyl-L-cysteine:glycine ligase (ADP-forming) (EC 6.3.2.3), encoded by gshB.
- H2O + Glutathionylspermidine ⇌ GSH + Spermidine in the cytosol. gamma-L-Glutamyl-L-cysteinyl-glycine:spermidine amidase (EC 3.5.1.-, 3.5.1.78), encoded by gsp.
- H2O2 + 2 GSH → 2 H2O + Oxidized glutathione in the cytosol. Glutathione:hydrogen-peroxide oxidoreductase (EC 1.11.1.9), encoded by btuE.
- NADP + 2 GSH ⇌ NADPH + H+ + Oxidized glutathione in the cytosol. glutathione:NADP+ oxidoreductase (EC 1.6.4.2, 1.8.1.7), encoded by gor.
- H2O + GSH ⇌ L-Glutamate + Cys-Gly in the cytosol. glutathione gamma-glutamylaminopeptidase (EC 2.3.2.2, 3.4.19.13), encoded by ggt.
- H2O + Cys-Gly ⇌ Glycine + L-Cysteine in the cytosol. L-cysteinylglycine dipeptidase (EC 3.4.11.1, 3.4.11.2, 3.4.11.23), encoded by map or pepA or iadA or ybiK or iadA or ybiK or pepB or pepN.
- ATP + GSH + Spermidine → ADP + Phosphate + H+ + Glutathionylspermidine in the cytosol. gamma-L-Glutamyl-L-cysteinyl-glycine:spermidine ligase (ADP-forming) (EC 6.3.1.8, 6.3.1.9), encoded by gsp.

Genes: gshB, gsp, map, pepA, iadA, ybiK, pepB, pepN, btuE, ggt, gor